MetaCyc:L-isoleucine degradation I in an organism or community that the file does not name
Subsystem of Model Exported from COBRA Toolbox (emilpaulitz/PCM), a genome-scale metabolic model of an organism or community that the file does not name. It holds 14 reactions and 5 genes.

1. acetyl-CoA:propanoyl-CoA 2-C-acetyltransferase;
   [FA0705] CoA 2:0 [Acetyl coenzyme A] + Propanoyl-CoA → 2-Methylacetoacetyl-CoA + CoA  (chloroplast)
   Note: Evidence and GPR from Uniprot or BRENDA

2. acetyl-CoA:propanoyl-CoA 2-C-acetyltransferase; (reversible)
   2-Methylacetoacetyl-CoA + CoA → [FA0705] CoA 2:0 [Acetyl coenzyme A] + Propanoyl-CoA  (chloroplast)
   Note: Evidence and GPR from Uniprot or BRENDA

3. L-Isoleucine:2-oxoglutarate aminotransferase, EC 2.6.1.42
   alpha-Ketoglutarate, 2-Oxoglutarate + H+, proton + L-Isoleucine → Glutamate + (S)-3-Methyl-2-oxopentanoic acid  (chloroplast)
   Genes: ATws_4_3G45020

4. L-Isoleucine:2-oxoglutarate aminotransferase (reversible), EC 2.6.1.42
   Glutamate + (S)-3-Methyl-2-oxopentanoic acid → alpha-Ketoglutarate, 2-Oxoglutarate + H+, proton + L-Isoleucine  (chloroplast)
   Genes: ATws_4_3G45020

5. (S)-3-methyl-2-oxopentanoate:NAD+ 2-oxidoreductase (CoA-methylbutanoylating)
   3 H+, proton + (S)-3-Methyl-2-oxopentanoic acid + CoA + NAD+ → NADH + (S)-2-Methylbutanoyl-CoA + CO2, carbon dioxide  (chloroplast)
   Genes: ATws_4_CG10370
   Note: Evidence and GPR from Uniprot or BRENDA

6. (S)-3-methyl-2-oxopentanoate:NAD+ 2-oxidoreductase (CoA-methylbutanoylating) (reversible)
   NADH + (S)-2-Methylbutanoyl-CoA + CO2, carbon dioxide → 3 H+, proton + (S)-3-Methyl-2-oxopentanoic acid + CoA + NAD+  (chloroplast)
   Genes: ATws_4_CG10370
   Note: Evidence and GPR from Uniprot or BRENDA

7. (S)-3-methyl-2-oxopentanoate:NAD+ 2-oxidoreductase (CoA-methylbutanoylating)
   3 H+, proton + (S)-3-Methyl-2-oxopentanoic acid + CoA + NAD+ → NADH + (S)-2-Methylbutanoyl-CoA + CO2, carbon dioxide  (chloroplast)
   Genes: ATws_4_CG10480
   Note: Evidence and GPR from Uniprot or BRENDA

8. (S)-3-methyl-2-oxopentanoate:NAD+ 2-oxidoreductase (CoA-methylbutanoylating) (reversible)
   NADH + (S)-2-Methylbutanoyl-CoA + CO2, carbon dioxide → 3 H+, proton + (S)-3-Methyl-2-oxopentanoic acid + CoA + NAD+  (chloroplast)
   Genes: ATws_4_CG10480
   Note: Evidence and GPR from Uniprot or BRENDA

9. (S)-3-methyl-2-oxopentanoate:NAD+ 2-oxidoreductase (CoA-methylbutanoylating)
   3 H+, proton + (S)-3-Methyl-2-oxopentanoic acid + CoA + NAD+ → NADH + (S)-2-Methylbutanoyl-CoA + CO2, carbon dioxide  (chloroplast)
   Genes: ATws_4_CG10550
   Note: Evidence and GPR from Uniprot or BRENDA

10. (S)-3-methyl-2-oxopentanoate:NAD+ 2-oxidoreductase (CoA-methylbutanoylating) (reversible)
   NADH + (S)-2-Methylbutanoyl-CoA + CO2, carbon dioxide → 3 H+, proton + (S)-3-Methyl-2-oxopentanoic acid + CoA + NAD+  (chloroplast)
   Genes: ATws_4_CG10550
   Note: Evidence and GPR from Uniprot or BRENDA

11. (S)-3-methyl-2-oxopentanoate:NAD+ 2-oxidoreductase (CoA-methylbutanoylating)
   3 H+, proton + (S)-3-Methyl-2-oxopentanoic acid + CoA + NAD+ → NADH + (S)-2-Methylbutanoyl-CoA + CO2, carbon dioxide  (chloroplast)
   Genes: ATws_4_CG10670
   Note: Evidence and GPR from Uniprot or BRENDA

12. (S)-3-methyl-2-oxopentanoate:NAD+ 2-oxidoreductase (CoA-methylbutanoylating) (reversible)
   NADH + (S)-2-Methylbutanoyl-CoA + CO2, carbon dioxide → 3 H+, proton + (S)-3-Methyl-2-oxopentanoic acid + CoA + NAD+  (chloroplast)
   Genes: ATws_4_CG10670
   Note: Evidence and GPR from Uniprot or BRENDA

13. (2S,3S)-3-hydroxy-2-methylbutanoyl-CoA hydro-liase
   (2S,3S)-3-Hydroxy-2-methylbutanoyl-CoA → H2O, water + 2-Methylbut-2-enoyl-CoA  (chloroplast)
   Note: Evidence and GPR from Uniprot or BRENDA

14. (2S,3S)-3-hydroxy-2-methylbutanoyl-CoA hydro-liase (reversible)
   H2O, water + 2-Methylbut-2-enoyl-CoA → (2S,3S)-3-Hydroxy-2-methylbutanoyl-CoA  (chloroplast)
   Note: Evidence and GPR from Uniprot or BRENDA